_temp (cnapy-org/metabolic-pathway-maps): Glycerophospholipid Metabolism (part 1 of 2)
Organism: Escherichia coli str. K-12 substr. MG1655
246 reactions and 24 genes.

1. Lysophospholipase L2 (2-acylglycerophosphoglycerol, n-C14:1)
   2-Acyl-sn-glycero-3-phosphoglycerol (n-C14:1) => Glycerophosphoglycerol + Tetradecenoate (n-C14:1)  (cytosol)
   Genes: pldB [b3825]

2. Glycerophosphodiester phosphodiesterase (Glycerophosphoglycerol), EC 3.1.4.46
   Glycerophosphoglycerol => Glycerol 3-phosphate + Glycerol  (cytosol)
   Genes: ugpQ [b3449]

3. Acyl-phosphate:glycerol-3-phosphate acyltransferase (C14:0)
   Glycerol 3-phosphate + Tetradecanoyl-phosphate (n-C14:0) => 1-tetradecanoyl-sn-glycerol 3-phosphate + Phosphate  (cytosol)
   Genes: plsY [b3059]

4. 1-tetradecanoyl-sn-glycerol 3-phosphate O-acyltransferase (n-C14:0), EC 2.3.1.51
   Myristoyl-ACP (n-C14:0ACP) + 1-tetradecanoyl-sn-glycerol 3-phosphate => Acyl carrier protein + 1,2-ditetradecanoyl-sn-glycerol 3-phosphate  (cytosol)
   Genes: plsC [b3018]

5. CDP-diacylglycerol synthetase (n-C14:0), EC 2.7.7.41
   CTP + 1,2-ditetradecanoyl-sn-glycerol 3-phosphate => Diphosphate + CDP-1,2-ditetradecanoylglycerol  (cytosol)
   Genes: cdsA [b0175]

6. Phosphatidylglycerol synthase (n-C14:0)
   Glycerol 3-phosphate + CDP-1,2-ditetradecanoylglycerol => Phosphatidylglycerophosphate (ditetradecanoyl, n-C14:0) + CMP  (cytosol)
   Genes: pgsA [b1912]

7. Phosphatidylglycerol phosphate phosphatase (n-C14:0)
   Phosphatidylglycerophosphate (ditetradecanoyl, n-C14:0) => Phosphate + Phosphatidylglycerol (ditetradecanoyl, n-C14:0)  (cytosol)
   Genes: pgpB [b1278] or pgpA [b0418]

8. Lysophospholipase L2 (acyltransferase, 2-acyl-glycerophosphoethanolamine, n-C14:0)
   2-Acyl-sn-glycero-3-phosphoethanolamine (n-C14:0) + Phosphatidylglycerol (ditetradecanoyl, n-C14:0) => Sn-Glycero-3-phosphoethanolamine + Acyl phosphatidylglycerol (n-C14:0)  (cytosol)
   Genes: pldB [b3825]

9. Glycerophosphodiester phosphodiesterase (Glycerophosphoethanolamine), EC 3.1.4.2, 3.1.4.46
   Sn-Glycero-3-phosphoethanolamine => Ethanolamine + Glycerol 3-phosphate  (cytosol)
   Genes: ugpQ [b3449]

10. Acyl-phosphate:glycerol-3-phosphate acyltransferase (C14:1)
   Glycerol 3-phosphate + Tetradecanoyl-phosphate (n-C14:1) => Phosphate + 1-tetradec-7-enoyl-sn-glycerol 3-phosphate  (cytosol)
   Genes: plsY [b3059]

11. 1-tetradec-7-enoyl-sn-glycerol 3-phosphate O-acyltransferase (n-C14:1), EC 2.3.1.51
   Cis-tetradec-7-enoyl-[acyl-carrier protein] (n-C14:1) + 1-tetradec-7-enoyl-sn-glycerol 3-phosphate => Acyl carrier protein + 1,2-ditetradec-7-enoyl-sn-glycerol 3-phosphate  (cytosol)
   Genes: plsC [b3018]

12. CDP-diacylglycerol synthetase (n-C14:1), EC 2.7.7.41
   CTP + 1,2-ditetradec-7-enoyl-sn-glycerol 3-phosphate => Diphosphate + CDP-1,2-ditetradec-7-enoylglycerol  (cytosol)
   Genes: cdsA [b0175]

13. Phosphatidylglycerol synthase (n-C14:1)
   Glycerol 3-phosphate + CDP-1,2-ditetradec-7-enoylglycerol => Phosphatidylglycerophosphate (ditetradec-7-enoyl, n-C14:1) + CMP  (cytosol)
   Genes: pgsA [b1912]

14. Phosphatidylglycerol phosphate phosphatase (n-C14:1)
   Phosphatidylglycerophosphate (ditetradec-7-enoyl, n-C14:1) => Phosphate + Phosphatidylglycerol (ditetradec-7-enoyl, n-C14:1)  (cytosol)
   Genes: pgpB [b1278] or pgpA [b0418]

15. Lysophospholipase L2 (acyltransferase, 2-acyl-glycerophosphoethanolamine, n-C14:1)
   2-Acyl-sn-glycero-3-phosphoethanolamine (n-C14:1) + Phosphatidylglycerol (ditetradec-7-enoyl, n-C14:1) => Sn-Glycero-3-phosphoethanolamine + Acyl phosphatidylglycerol (n-C14:1)  (cytosol)
   Genes: pldB [b3825]

16. Lysophospholipase L2 (acyltransferase, 2-acyl-glycerophosphoglycerol, n-C14:1)
   2-Acyl-sn-glycero-3-phosphoglycerol (n-C14:1) + Phosphatidylglycerol (ditetradec-7-enoyl, n-C14:1) => Acyl phosphatidylglycerol (n-C14:1) + Glycerophosphoglycerol  (cytosol)
   Genes: pldB [b3825]

17. Phosphatidylserine syntase (n-C14:1)
   L-Serine + CDP-1,2-ditetradec-7-enoylglycerol => Phosphatidylserine (ditetradec-7-enoyl, n-C14:1) + CMP  (cytosol)
   Genes: pssA [b2585]

18. Phosphatidylserine decarboxylase (n-C14:1)
   Phosphatidylserine (ditetradec-7-enoyl, n-C14:1) => Phosphatidylethanolamine (ditetradec-7-enoyl, n-C14:1) + CO2  (cytosol)
   Genes: psd [b4160]

19. CDP-Diacylglycerol pyrophostatase (n-C14:1), EC 3.6.1.26
   CDP-1,2-ditetradec-7-enoylglycerol => 1,2-ditetradec-7-enoyl-sn-glycerol 3-phosphate + CMP  (cytosol)
   Genes: cdh [b3918]

20. Phosphatidate phosphatase (n-C14:1)
   1,2-ditetradec-7-enoyl-sn-glycerol 3-phosphate => Phosphate + 1,2-Diacyl-sn-glycerol (ditetradec-7-enoyl, n-C14:1)  (cytosol)
   Genes: pgpB [b1278]

21. Diacylglycerol kinase (n-C14:1)
   1,2-Diacyl-sn-glycerol (ditetradec-7-enoyl, n-C14:1) + ATP => ADP + 1,2-ditetradec-7-enoyl-sn-glycerol 3-phosphate  (cytosol)
   Genes: dgkA [b4042]

22. Glycerol-3-phosphate acyltransferase (C12:0), EC 2.3.1.15
   Glycerol 3-phosphate + Dodecanoyl-ACP (n-C12:0ACP) => Acyl carrier protein + 1-dodecanoyl-sn-glycerol 3-phosphate  (cytosol)
   Genes: acpP [b1094] and plsB [b4041]

23. 1-tetradecanoyl-sn-glycerol 3-phosphate O-acyltransferase (n-C12:0), EC 2.3.1.51
   Dodecanoyl-ACP (n-C12:0ACP) + 1-dodecanoyl-sn-glycerol 3-phosphate => Acyl carrier protein + 1,2-didodecanoyl-sn-glycerol 3-phosphate  (cytosol)
   Genes: plsC [b3018]

24. CDP-diacylglycerol synthetase (n-C12:0), EC 2.7.7.41
   CTP + 1,2-didodecanoyl-sn-glycerol 3-phosphate => Diphosphate + CDP-1,2-didodecanoylglycerol  (cytosol)
   Genes: cdsA [b0175]

25. CDP-Diacylglycerol pyrophostatase (n-C12:0), EC 3.6.1.26
   CDP-1,2-didodecanoylglycerol => 1,2-didodecanoyl-sn-glycerol 3-phosphate + CMP  (cytosol)
   Genes: cdh [b3918]

26. Phosphatidate phosphatase (n-C12:0)
   1,2-didodecanoyl-sn-glycerol 3-phosphate => 1,2-Diacyl-sn-glycerol (didodecanoyl, n-C12:0) + Phosphate  (cytosol)
   Genes: pgpB [b1278]

27. Diacylglycerol kinase (n-C12:0)
   1,2-Diacyl-sn-glycerol (didodecanoyl, n-C12:0) + ATP => ADP + 1,2-didodecanoyl-sn-glycerol 3-phosphate  (cytosol)
   Genes: dgkA [b4042]

28. Phosphatidylglycerol synthase (n-C12:0), EC 2.7.8.5
   Glycerol 3-phosphate + CDP-1,2-didodecanoylglycerol => Phosphatidylglycerophosphate (didodecanoyl, n-C12:0) + CMP  (cytosol)
   Genes: pgsA [b1912]

29. Phosphatidylglycerol phosphate phosphatase (n-C14:0), EC 3.1.3.27
   Phosphatidylglycerophosphate (didodecanoyl, n-C12:0) => Phosphatidylglycerol (didodecanoyl, n-C12:0) + Phosphate  (cytosol)
   Genes: pgpB [b1278] or pgpA [b0418]

30. Lysophospholipase L2 (acyltransferase, 2-acyl-glycerophosphoethanolamine, n-C12:0)
   Phosphatidylglycerol (didodecanoyl, n-C12:0) + 2-Acyl-sn-glycero-3-phosphoethanolamine (n-C12:0) => Acyl phosphatidylglycerol (n-C12:0) + Sn-Glycero-3-phosphoethanolamine  (cytosol)
   Genes: pldB [b3825]

31. Lysophospholipase L2 (acyltransferase, 2-acyl-glycerophosphoglycerol, n-C12:0)
   Phosphatidylglycerol (didodecanoyl, n-C12:0) + 2-Acyl-sn-glycero-3-phosphoglycerol (n-C12:0) => Acyl phosphatidylglycerol (n-C12:0) + Glycerophosphoglycerol  (cytosol)
   Genes: pldB [b3825]

32. Phosphatidylserine syntase (n-C12:0), EC 2.7.8.8
   L-Serine + CDP-1,2-didodecanoylglycerol => CMP + Phosphatidylserine (didodecanoyl, n-C12:0)  (cytosol)
   Genes: pssA [b2585]

33. Phosphatidylserine decarboxylase (n-C12:0), EC 4.1.1.65
   Phosphatidylserine (didodecanoyl, n-C12:0) => CO2 + Phosphatidylethanolamine (didodecanoyl, n-C12:0)  (cytosol)
   Genes: psd [b4160]

34. Phosphatidylglycerol synthase (n-C16:0), EC 2.7.8.5
   Glycerol 3-phosphate + CDP-1,2-dihexadecanoylglycerol => Phosphatidylglycerophosphate (dihexadecanoyl, n-C16:0) + CMP  (cytosol)
   Genes: pgsA [b1912]

35. Phosphatidylglycerol phosphate phosphatase (n-C16:0), EC 3.1.3.27
   Phosphatidylglycerophosphate (dihexadecanoyl, n-C16:0) => Phosphatidylglycerol (dihexadecanoyl, n-C16:0) + Phosphate  (cytosol)
   Genes: pgpA [b0418] or pgpB [b1278]

36. Lysophospholipase L2 (acyltransferase, 2-acyl-glycerophosphoglycerol, n-C16:0)
   Phosphatidylglycerol (dihexadecanoyl, n-C16:0) + 2-Acyl-sn-glycero-3-phosphoglycerol (n-C16:0) => Acyl phosphatidylglycerol (n-C16:0) + Glycerophosphoglycerol  (cytosol)
   Genes: pldB [b3825]

37. Lysophospholipase L2 (acyltransferase, 2-acyl-glycerophosphoethanolamine, n-C16:0)
   2-Acyl-sn-glycero-3-phosphoethanolamine (n-C16:0) + Phosphatidylglycerol (dihexadecanoyl, n-C16:0) => Acyl phosphatidylglycerol (n-C16:0) + Sn-Glycero-3-phosphoethanolamine  (cytosol)
   Genes: pldB [b3825]

38. Glycerol-3-phosphate acyltransferase (C18:1), EC 2.3.1.15
   Glycerol 3-phosphate + Cis-octadec-11-enoyl-[acyl-carrier protein] (n-C18:1) => 1-octadec-11-enoyl-sn-glycerol 3-phosphate + Acyl carrier protein  (cytosol)
   Genes: acpP [b1094] and plsB [b4041]

39. 1-octadec-7-enoyl-sn-glycerol 3-phosphate O-acyltransferase (n-C18:1), EC 2.3.1.51
   Cis-octadec-11-enoyl-[acyl-carrier protein] (n-C18:1) + 1-octadec-11-enoyl-sn-glycerol 3-phosphate => 1,2-dioctadec-11-enoyl-sn-glycerol 3-phosphate + Acyl carrier protein  (cytosol)
   Genes: plsC [b3018]

40. CDP-diacylglycerol synthetase (n-C18:1), EC 2.7.7.41
   1,2-dioctadec-11-enoyl-sn-glycerol 3-phosphate + CTP => CDP-1,2-dioctadec-11-enoylglycerol + Diphosphate  (cytosol)
   Genes: cdsA [b0175]

41. Phosphatidylserine syntase (n-C18:1), EC 2.7.8.8
   CDP-1,2-dioctadec-11-enoylglycerol + L-Serine => CMP + Phosphatidylserine (dioctadec-11-enoyl, n-C18:1)  (cytosol)
   Genes: pssA [b2585]

42. Phosphatidylserine decarboxylase (n-C18:1), EC 4.1.1.65
   Phosphatidylserine (dioctadec-11-enoyl, n-C18:1) => CO2 + Phosphatidylethanolamine (dioctadec-11-enoyl, n-C18:1)  (cytosol)
   Genes: psd [b4160]

43. Cyclopropane fatty acid synthase (Phosphatidylethanolamine, n-C18:0), EC 2.1.1.79
   Phosphatidylethanolamine (dioctadec-11-enoyl, n-C18:1) + 2 S-Adenosyl-L-methionine => Cyclopropane phosphatidylethanolamine (dioctadec-11,12-cyclo-anoyl, n-C18:0 cyclo) + 2 S-Adenosyl-L-homocysteine  (cytosol)
   Genes: cfa [b1661]

44. Phosphatidylglycerol synthase (n-C18:1), EC 2.7.8.5
   CDP-1,2-dioctadec-11-enoylglycerol + Glycerol 3-phosphate => CMP + Phosphatidylglycerophosphate (dioctadec-11-enoyl, n-C18:1)  (cytosol)
   Genes: pgsA [b1912]

45. Phosphatidylglycerol phosphate phosphatase (n-C18:1), EC 3.1.3.27
   Phosphatidylglycerophosphate (dioctadec-11-enoyl, n-C18:1) => Phosphate + Phosphatidylglycerol (dioctadec-11-enoyl, n-C18:1)  (cytosol)
   Genes: pgpB [b1278] or pgpA [b0418]

46. Lysophospholipase L2 (acyltransferase, 2-acyl-glycerophosphoethanolamine, n-C18:1)
   Phosphatidylglycerol (dioctadec-11-enoyl, n-C18:1) + 2-Acyl-sn-glycero-3-phosphoethanolamine (n-C18:1) => Sn-Glycero-3-phosphoethanolamine + Acyl phosphatidylglycerol (n-C18:1)  (cytosol)
   Genes: pldB [b3825]

47. Lysophospholipase L2 (acyltransferase, 2-acyl-glycerophosphoglycerol, n-C18:1)
   2-Acyl-sn-glycero-3-phosphoglycerol (n-C18:1) + Phosphatidylglycerol (dioctadec-11-enoyl, n-C18:1) => Acyl phosphatidylglycerol (n-C18:1) + Glycerophosphoglycerol  (cytosol)
   Genes: pldB [b3825]

48. Cyclopropane fatty acid synthase (Phosphatidylglycerol, n-C18:0), EC 2.1.1.79
   Phosphatidylglycerol (dioctadec-11-enoyl, n-C18:1) + 2 S-Adenosyl-L-methionine => Cyclopropane phosphatidylglycerol (dioctadec-11,12-cyclo-anoyl, n-C18:0 cyclo) + 2 S-Adenosyl-L-homocysteine  (cytosol)
   Genes: cfa [b1661]

49. CDP-Diacylglycerol pyrophostatase (n-C18:1), EC 3.6.1.26
   CDP-1,2-dioctadec-11-enoylglycerol => CMP + 1,2-dioctadec-11-enoyl-sn-glycerol 3-phosphate  (cytosol)
   Genes: cdh [b3918]

50. Phosphatidate phosphatase (n-C18:1)
   1,2-dioctadec-11-enoyl-sn-glycerol 3-phosphate => 1,2-Diacyl-sn-glycerol (dioctadec-11-enoyl, n-C18:1) + Phosphate  (cytosol)
   Genes: pgpB [b1278]

51. Diacylglycerol kinase (n-C18:1)
   ATP + 1,2-Diacyl-sn-glycerol (dioctadec-11-enoyl, n-C18:1) => 1,2-dioctadec-11-enoyl-sn-glycerol 3-phosphate + ADP  (cytosol)
   Genes: dgkA [b4042]

52. Phosphatidylglycerol synthase (n-C18:0), EC 2.7.8.5
   Glycerol 3-phosphate + CDP-1,2-dioctadecanoylglycerol => CMP + Phosphatidylglycerophosphate (dioctadecanoyl, n-C18:0)  (cytosol)
   Genes: pgsA [b1912]

53. Phosphatidylglycerol phosphate phosphatase (n-C18:0), EC 3.1.3.27
   Phosphatidylglycerophosphate (dioctadecanoyl, n-C18:0) => Phosphate + Phosphatidylglycerol (dioctadecanoyl, n-C18:0)  (cytosol)
   Genes: pgpA [b0418] or pgpB [b1278]

54. Lysophospholipase L2 (acyltransferase, 2-acyl-glycerophosphoethanolamine, n-C18:0)
   Phosphatidylglycerol (dioctadecanoyl, n-C18:0) + 2-Acyl-sn-glycero-3-phosphoethanolamine (n-C18:0) => Acyl phosphatidylglycerol (n-C18:0) + Sn-Glycero-3-phosphoethanolamine  (cytosol)
   Genes: pldB [b3825]

55. Lysophospholipase L2 (acyltransferase, 2-acyl-glycerophosphoglycerol, n-C18:0)
   2-Acyl-sn-glycero-3-phosphoglycerol (n-C18:0) + Phosphatidylglycerol (dioctadecanoyl, n-C18:0) => Acyl phosphatidylglycerol (n-C18:0) + Glycerophosphoglycerol  (cytosol)
   Genes: pldB [b3825]

56. Acyl-phosphate:glycerol-3-phosphate acyltransferase (C16:0)
   Glycerol 3-phosphate + Hexadecanoyl-phosphate (n-C16:0) => 1-hexadecanoyl-sn-glycerol 3-phosphate + Phosphate  (cytosol)
   Genes: plsY [b3059]

57. 1-hexadecanoyl-sn-glycerol 3-phosphate O-acyltransferase (n-C16:0), EC 2.3.1.51
   1-hexadecanoyl-sn-glycerol 3-phosphate + Palmitoyl-ACP (n-C16:0ACP) => Acyl carrier protein + 1,2-dihexadecanoyl-sn-glycerol 3-phosphate  (cytosol)
   Genes: plsC [b3018]

58. CDP-diacylglycerol synthetase (n-C16:0), EC 2.7.7.41
   CTP + 1,2-dihexadecanoyl-sn-glycerol 3-phosphate => Diphosphate + CDP-1,2-dihexadecanoylglycerol  (cytosol)
   Genes: cdsA [b0175]

59. Phosphatidylserine syntase (n-C16:0), EC 2.7.8.8
   L-Serine + CDP-1,2-dihexadecanoylglycerol => Phosphatidylserine (dihexadecanoyl, n-C16:0) + CMP  (cytosol)
   Genes: pssA [b2585]

60. Phosphatidylserine decarboxylase (n-C16:0), EC 4.1.1.65
   Phosphatidylserine (dihexadecanoyl, n-C16:0) => Phosphatidylethanolamine (dihexadecanoyl, n-C16:0) + CO2  (cytosol)
   Genes: psd [b4160]

61. CDP-Diacylglycerol pyrophostatase (n-C16:0), EC 3.6.1.26
   CDP-1,2-dihexadecanoylglycerol => CMP + 1,2-dihexadecanoyl-sn-glycerol 3-phosphate  (cytosol)
   Genes: cdh [b3918]

62. Phosphatidate phosphatase (n-C16:0), EC 3.1.3.4
   1,2-dihexadecanoyl-sn-glycerol 3-phosphate => Phosphate + 1,2-Diacyl-sn-glycerol (dihexadecanoyl, n-C16:0)  (cytosol)
   Genes: pgpB [b1278]

63. Diacylglycerol kinase (n-C16:0), EC 2.7.1.107
   ATP + 1,2-Diacyl-sn-glycerol (dihexadecanoyl, n-C16:0) => ADP + 1,2-dihexadecanoyl-sn-glycerol 3-phosphate  (cytosol)
   Genes: dgkA [b4042]

64. Acyl-phosphate:glycerol-3-phosphate acyltransferase (C16:1)
   Glycerol 3-phosphate + Hexadecanoyl-phosphate (n-C16:1) => 1-hexadec-9-enoyl-sn-glycerol 3-phosphate + Phosphate  (cytosol)
   Genes: plsY [b3059]

65. 1-hexadec-7-enoyl-sn-glycerol 3-phosphate O-acyltransferase (n-C16:1), EC 2.3.1.51
   1-hexadec-9-enoyl-sn-glycerol 3-phosphate + Cis-hexadec-9-enoyl-[acyl-carrier protein] (n-C16:1) => Acyl carrier protein + 1,2-dihexadec-9-enoyl-sn-glycerol 3-phosphate  (cytosol)
   Genes: plsC [b3018]

66. CDP-diacylglycerol synthetase (n-C16:1), EC 2.7.7.41
   CTP + 1,2-dihexadec-9-enoyl-sn-glycerol 3-phosphate => Diphosphate + CDP-1,2-dihexadec-9-enoylglycerol  (cytosol)
   Genes: cdsA [b0175]

67. Phosphatidylserine syntase (n-C16:1), EC 2.7.8.8
   L-Serine + CDP-1,2-dihexadec-9-enoylglycerol => Phosphatidylserine (dihexadec-9-enoyl, n-C16:1) + CMP  (cytosol)
   Genes: pssA [b2585]

68. Phosphatidylserine decarboxylase (n-C16:1), EC 4.1.1.65
   Phosphatidylserine (dihexadec-9-enoyl, n-C16:1) => CO2 + Phosphatidylethanolamine (dihexadec-9enoyl, n-C16:1)  (cytosol)
   Genes: psd [b4160]

69. Cyclopropane fatty acid synthase (Phosphatidylethanolamine, n-C16:0), EC 2.1.1.79
   Phosphatidylethanolamine (dihexadec-9enoyl, n-C16:1) + 2 S-Adenosyl-L-methionine => Cyclopropane phosphatidylethanolamine (dihexadec-9,10-cyclo-anoyl, n-C16:0 cyclo) + 2 S-Adenosyl-L-homocysteine  (cytosol)
   Genes: cfa [b1661]

70. Phosphatidylglycerol synthase (n-C16:1), EC 2.7.8.5
   Glycerol 3-phosphate + CDP-1,2-dihexadec-9-enoylglycerol => Phosphatidylglycerophosphate (dihexadec-9-enoyl, n-C16:1) + CMP  (cytosol)
   Genes: pgsA [b1912]

71. Phosphatidylglycerol phosphate phosphatase (n-C16:1), EC 3.1.3.27
   Phosphatidylglycerophosphate (dihexadec-9-enoyl, n-C16:1) => Phosphatidylglycerol (dihexadec-9-enoyl, n-C16:1) + Phosphate  (cytosol)
   Genes: pgpB [b1278] or pgpA [b0418]

72. Cyclopropane fatty acid synthase (Phosphatidylglycerol, n-C16:0), EC 2.1.1.79
   Phosphatidylglycerol (dihexadec-9-enoyl, n-C16:1) + 2 S-Adenosyl-L-methionine => Cyclopropane phosphatidylglycerol (dihexadec-9,10-cyclo-anoyl, n-C16:0 cyclo) + 2 S-Adenosyl-L-homocysteine  (cytosol)
   Genes: cfa [b1661]

73. Lysophospholipase L2 (acyltransferase, 2-acyl-glycerophosphoglycerol, n-C16:1)
   Phosphatidylglycerol (dihexadec-9-enoyl, n-C16:1) + 2-Acyl-sn-glycero-3-phosphoglycerol (n-C16:1) => Acyl phosphatidylglycerol (n-C16:1) + Glycerophosphoglycerol  (cytosol)
   Genes: pldB [b3825]

74. Lysophospholipase L2 (acyltransferase, 2-acyl-glycerophosphoethanolamine, n-C16:1)
   2-Acyl-sn-glycero-3-phosphoethanolamine (n-C16:1) + Phosphatidylglycerol (dihexadec-9-enoyl, n-C16:1) => Acyl phosphatidylglycerol (n-C16:1) + Sn-Glycero-3-phosphoethanolamine  (cytosol)
   Genes: pldB [b3825]

75. CDP-Diacylglycerol pyrophostatase (n-C16:1), EC 3.6.1.26
   CDP-1,2-dihexadec-9-enoylglycerol => CMP + 1,2-dihexadec-9-enoyl-sn-glycerol 3-phosphate  (cytosol)
   Genes: cdh [b3918]

76. Phosphatidate phosphatase (n-C16:1)
   1,2-dihexadec-9-enoyl-sn-glycerol 3-phosphate => Phosphate + 1,2-Diacyl-sn-glycerol (dihexadec-9-enoyl, n-C16:1)  (cytosol)
   Genes: pgpB [b1278]

77. Diacylglycerol kinase (n-C16:1)
   ATP + 1,2-Diacyl-sn-glycerol (dihexadec-9-enoyl, n-C16:1) => ADP + 1,2-dihexadec-9-enoyl-sn-glycerol 3-phosphate  (cytosol)
   Genes: dgkA [b4042]

78. Glycerol-3-phosphate acyltransferase (C14:1), EC 2.3.1.15
   Glycerol 3-phosphate + Cis-tetradec-7-enoyl-[acyl-carrier protein] (n-C14:1) => Acyl carrier protein + 1-tetradec-7-enoyl-sn-glycerol 3-phosphate  (cytosol)
   Genes: acpP [b1094] and plsB [b4041]

79. Glycerol-3-phosphate acyltransferase (C14:0), EC 2.3.1.15
   Glycerol 3-phosphate + Myristoyl-ACP (n-C14:0ACP) => Acyl carrier protein + 1-tetradecanoyl-sn-glycerol 3-phosphate  (cytosol)
   Genes: acpP [b1094] and plsB [b4041]

80. Acyl-phosphate:glycerol-3-phosphate acyltransferase (C18:0)
   Glycerol 3-phosphate + Octadecanoyl-phosphate (n-C18:0) => 1-octadecanoyl-sn-glycerol 3-phosphate + Phosphate  (cytosol)
   Genes: plsY [b3059]

81. 1-octadecanoyl-sn-glycerol 3-phosphate O-acyltransferase (n-C18:0), EC 2.3.1.51
   1-octadecanoyl-sn-glycerol 3-phosphate + Octadecanoyl-ACP (n-C18:0ACP) => Acyl carrier protein + 1,2-dioctadecanoyl-sn-glycerol 3-phosphate  (cytosol)
   Genes: plsC [b3018]

82. Phosphatidate phosphatase (n-C18:0)
   1,2-dioctadecanoyl-sn-glycerol 3-phosphate => 1,2-Diacyl-sn-glycerol (dioctadecanoyl, n-C18:0) + Phosphate  (cytosol)
   Genes: pgpB [b1278]

83. Diacylglycerol kinase (n-C18:0)
   ATP + 1,2-Diacyl-sn-glycerol (dioctadecanoyl, n-C18:0) => ADP + 1,2-dioctadecanoyl-sn-glycerol 3-phosphate  (cytosol)
   Genes: dgkA [b4042]

84. CDP-diacylglycerol synthetase (n-C18:0), EC 2.7.7.41
   1,2-dioctadecanoyl-sn-glycerol 3-phosphate + CTP => Diphosphate + CDP-1,2-dioctadecanoylglycerol  (cytosol)
   Genes: cdsA [b0175]

85. Phosphatidylserine syntase (n-C18:0), EC 2.7.8.8
   L-Serine + CDP-1,2-dioctadecanoylglycerol => CMP + Phosphatidylserine (dioctadecanoyl, n-C18:0)  (cytosol)
   Genes: pssA [b2585]

86. Phosphatidylserine decarboxylase (n-C18:0), EC 4.1.1.65
   Phosphatidylserine (dioctadecanoyl, n-C18:0) => CO2 + Phosphatidylethanolamine (dioctadecanoyl, n-C18:0)  (cytosol)
   Genes: psd [b4160]

87. CDP-Diacylglycerol pyrophostatase (n-C18:0), EC 3.6.1.26
   CDP-1,2-dioctadecanoylglycerol => 1,2-dioctadecanoyl-sn-glycerol 3-phosphate + CMP  (cytosol)
   Genes: cdh [b3918]

88. Acyl-phosphate:glycerol-3-phosphate acyltransferase (C18:1)
   Glycerol 3-phosphate + Octadecanoyl-phosphate (n-C18:1) => Phosphate + 1-octadec-11-enoyl-sn-glycerol 3-phosphate  (cytosol)
   Genes: plsY [b3059]

89. Glycerol-3-phosphate acyltransferase (C16:1), EC 2.3.1.15
   Glycerol 3-phosphate + Cis-hexadec-9-enoyl-[acyl-carrier protein] (n-C16:1) => Acyl carrier protein + 1-hexadec-9-enoyl-sn-glycerol 3-phosphate  (cytosol)
   Genes: acpP [b1094] and plsB [b4041]

90. Glycerol-3-phosphate acyltransferase (C16:0), EC 2.3.1.15
   Glycerol 3-phosphate + Palmitoyl-ACP (n-C16:0ACP) => Acyl carrier protein + 1-hexadecanoyl-sn-glycerol 3-phosphate  (cytosol)
   Genes: acpP [b1094] and plsB [b4041]

91. Acyl-phosphate:glycerol-3-phosphate acyltransferase (C12:0)
   Glycerol 3-phosphate + Dodecanoly-phosphate (n-C12:0) => Phosphate + 1-dodecanoyl-sn-glycerol 3-phosphate  (cytosol)
   Genes: plsY [b3059]

92. Glycerol-3-phosphate acyltransferase (C18:0), EC 2.3.1.15
   Glycerol 3-phosphate + Octadecanoyl-ACP (n-C18:0ACP) => 1-octadecanoyl-sn-glycerol 3-phosphate + Acyl carrier protein  (cytosol)
   Genes: acpP [b1094] and plsB [b4041]

93. Lysophospholipase L2 (acyltransferase, 2-acyl-glycerophosphoglycerol, n-C14:0)
   2-Acyl-sn-glycero-3-phosphoglycerol (n-C14:0) + Phosphatidylglycerol (ditetradecanoyl, n-C14:0) => Glycerophosphoglycerol + Acyl phosphatidylglycerol (n-C14:0)  (cytosol)
   Genes: pldB [b3825]

94. Phosphatidylserine syntase (n-C14:0)
   L-Serine + CDP-1,2-ditetradecanoylglycerol => CMP + Phosphatidylserine (ditetradecanoyl, n-C14:0)  (cytosol)
   Genes: pssA [b2585]

95. Phosphatidylserine decarboxylase (n-C14:0)
   Phosphatidylserine (ditetradecanoyl, n-C14:0) => CO2 + Phosphatidylethanolamine (ditetradecanoyl, n-C14:0)  (cytosol)
   Genes: psd [b4160]

96. CDP-Diacylglycerol pyrophostatase (n-C14:0), EC 3.6.1.26
   CDP-1,2-ditetradecanoylglycerol => 1,2-ditetradecanoyl-sn-glycerol 3-phosphate + CMP  (cytosol)
   Genes: cdh [b3918]

97. Phosphatidate phosphatase (n-C14:0)
   1,2-ditetradecanoyl-sn-glycerol 3-phosphate => Phosphate + 1,2-Diacyl-sn-glycerol (ditetradecanoyl, n-C14:0)  (cytosol)
   Genes: pgpB [b1278]

98. Diacylglycerol kinase (n-C14:0)
   1,2-Diacyl-sn-glycerol (ditetradecanoyl, n-C14:0) + ATP => ADP + 1,2-ditetradecanoyl-sn-glycerol 3-phosphate  (cytosol)
   Genes: dgkA [b4042]

99. 2-acyl-glycerophospho-glycerol acyltransferase (n-C14:1)
   Tetradecenoate (n-C14:1) + ATP + 2-Acyl-sn-glycero-3-phosphoglycerol (n-C14:1) => Diphosphate + Phosphatidylglycerol (ditetradec-7-enoyl, n-C14:1) + AMP  (cytosol)
   Genes: aas [b2836]

100. 2-acyl-glycerophospho-ethanolamine acyltransferase (n-C14:1)
   Tetradecenoate (n-C14:1) + 2-Acyl-sn-glycero-3-phosphoethanolamine (n-C14:1) + ATP => Diphosphate + Phosphatidylethanolamine (ditetradec-7-enoyl, n-C14:1) + AMP  (cytosol)
   Genes: aas [b2836]

101. Phospholipase A2 (phosphatidylethanolamine, n-C16:1) (periplasm)
   Phosphatidylethanolamine (dihexadec-9enoyl, n-C16:1) + H2O => H+ + Hexadecenoate (n-C16:1) + 1-Acyl-sn-glycero-3-phosphoethanolamine (n-C16:1)  (periplasm)
   Genes: pldA [b3821]

102. Lysophospholipase L1 (2-acylglycerophosphoethanolamine, n-C16:1) (periplasm)
   H2O + 1-Acyl-sn-glycero-3-phosphoethanolamine (n-C16:1) => H+ + Sn-Glycero-3-phosphoethanolamine + Hexadecenoate (n-C16:1)  (periplasm)
   Genes: tesA [b0494]

103. Glycerophosphodiester phosphodiesterase (Glycerophosphoethanolamine), EC 3.1.4.2, 3.1.4.46
   Sn-Glycero-3-phosphoethanolamine + H2O => H+ + Glycerol 3-phosphate + Ethanolamine  (periplasm)
   Genes: glpQ [b2239]

104. Lysophospholipase L2 (2-acylglycerophosphoethanolamine, n-C14:0)
   2-Acyl-sn-glycero-3-phosphoethanolamine (n-C14:0) => Sn-Glycero-3-phosphoethanolamine + Tetradecanoate (n-C14:0)  (cytosol)
   Genes: pldB [b3825]

105. 2-acyl-glycerophospho-glycerol acyltransferase (n-C14:0)
   2-Acyl-sn-glycero-3-phosphoglycerol (n-C14:0) + Tetradecanoate (n-C14:0) + ATP => Diphosphate + Phosphatidylglycerol (ditetradecanoyl, n-C14:0) + AMP  (cytosol)
   Genes: aas [b2836]

106. 2-acyl-glycerophospho-ethanolamine acyltransferase (n-C14:0)
   2-Acyl-sn-glycero-3-phosphoethanolamine (n-C14:0) + Tetradecanoate (n-C14:0) + ATP => Diphosphate + Phosphatidylethanolamine (ditetradecanoyl, n-C14:0) + AMP  (cytosol)
   Genes: aas [b2836]

107. Lysophospholipase L2 (2-acylglycerophosphotidate, n-C14:1), EC 3.1.1.5
   2-tetradec-7-enoyl-sn-glycerol 3-phosphate => Glycerol 3-phosphate + Tetradecenoate (n-C14:1)  (cytosol)
   Genes: pldB [b3825]

108. Phospholipase A2 (phosphatidylethanolamine, n-C18:1) (periplasm)
   H2O + Phosphatidylethanolamine (dioctadec-11-enoyl, n-C18:1) => H+ + Octadecenoate (n-C18:1) + 1-Acyl-sn-glycero-3-phosphoethanolamine (n-C18:1)  (periplasm)
   Genes: pldA [b3821]

109. Lysophospholipase L1 (2-acylglycerophosphoethanolamine, n-C18:1) (periplasm)
   H2O + 1-Acyl-sn-glycero-3-phosphoethanolamine (n-C18:1) => H+ + Octadecenoate (n-C18:1) + Sn-Glycero-3-phosphoethanolamine  (periplasm)
   Genes: tesA [b0494]

110. Glycerophosphodiester phosphodiesterase (Glycerophosphoinositol), EC 3.1.4.44
   Sn-Glycero-3-phospho-1-inositol => Glycerol 3-phosphate + Myo-Inositol  (cytosol)
   Genes: ugpQ [b3449]

111. Glycerophosphodiester phosphodiesterase (Glycerophosphoserine), EC 3.1.4.46
   Glycerophosphoserine => Glycerol 3-phosphate + L-Serine  (cytosol)
   Genes: ugpQ [b3449]

112. Glycerophosphodiester phosphodiesterase (Glycerophosphocholine), EC 3.1.4.2, 3.1.4.46
   Sn-Glycero-3-phosphocholine => Glycerol 3-phosphate + Choline  (cytosol)
   Genes: ugpQ [b3449]

113. Lysophospholipase L2 (2-acylglycerophosphoethanolamine, n-C12:0)
   2-Acyl-sn-glycero-3-phosphoethanolamine (n-C12:0) => Sn-Glycero-3-phosphoethanolamine + Dodecanoate (n-C12:0)  (cytosol)
   Genes: pldB [b3825]

114. 2-acyl-glycerophospho-ethanolamine acyltransferase (n-C12:0)
   2-Acyl-sn-glycero-3-phosphoethanolamine (n-C12:0) + ATP + Dodecanoate (n-C12:0) => Diphosphate + Phosphatidylethanolamine (didodecanoyl, n-C12:0) + AMP  (cytosol)
   Genes: aas [b2836]

115. 2-acyl-glycerophospho-glycerol acyltransferase (n-C12:0)
   2-Acyl-sn-glycero-3-phosphoglycerol (n-C12:0) + ATP + Dodecanoate (n-C12:0) => Diphosphate + Phosphatidylglycerol (didodecanoyl, n-C12:0) + AMP  (cytosol)
   Genes: aas [b2836]

116. Acyl-(acyl carrier protein):phosphate acyltransferase (C18:0)
   Phosphate + Octadecanoyl-ACP (n-C18:0ACP) => Octadecanoyl-phosphate (n-C18:0) + Acyl carrier protein  (cytosol)
   Genes: acpP [b1094] and plsX [b1090]

117. Acylphosphatase (C18:0)
   Octadecanoyl-phosphate (n-C18:0) => Octadecanoate (n-C18:0) + Phosphate  (cytosol)
   Genes: yccX [b0968]

118. 2-acyl-glycerophospho-ethanolamine acyltransferase (n-C18:0), EC 2.3.1.40
   Octadecanoate (n-C18:0) + 2-Acyl-sn-glycero-3-phosphoethanolamine (n-C18:0) + ATP => Diphosphate + Phosphatidylethanolamine (dioctadecanoyl, n-C18:0) + AMP  (cytosol)
   Genes: aas [b2836]

119. 2-acyl-glycerophospho-glycerol acyltransferase (n-C18:0)
   2-Acyl-sn-glycero-3-phosphoglycerol (n-C18:0) + Octadecanoate (n-C18:0) + ATP => Phosphatidylglycerol (dioctadecanoyl, n-C18:0) + Diphosphate + AMP  (cytosol)
   Genes: aas [b2836]

120. Acyl-(acyl carrier protein):phosphate acyltransferase (C18:1)
   Cis-octadec-11-enoyl-[acyl-carrier protein] (n-C18:1) + Phosphate => Octadecanoyl-phosphate (n-C18:1) + Acyl carrier protein  (cytosol)
   Genes: acpP [b1094] and plsX [b1090]

121. Acylphosphatase (C18:1)
   Octadecanoyl-phosphate (n-C18:1) => Phosphate + Octadecenoate (n-C18:1)  (cytosol)
   Genes: yccX [b0968]

122. 2-acyl-glycerophospho-ethanolamine acyltransferase (n-C18:1)
   Octadecenoate (n-C18:1) + ATP + 2-Acyl-sn-glycero-3-phosphoethanolamine (n-C18:1) => Diphosphate + Phosphatidylethanolamine (dioctadec-11-enoyl, n-C18:1) + AMP  (cytosol)
   Genes: aas [b2836]

123. 2-acyl-glycerophospho-glycerol acyltransferase (n-C18:1)
   2-Acyl-sn-glycero-3-phosphoglycerol (n-C18:1) + Octadecenoate (n-C18:1) + ATP => Diphosphate + Phosphatidylglycerol (dioctadec-11-enoyl, n-C18:1) + AMP  (cytosol)
   Genes: aas [b2836]